Organism: Bos taurus
Category: Metabolic

Summary
A triglyceride (TG, triacylglycerol, TAG, or triacylglyceride) is an ester derived from glycerol and three fatty acids. Triglycerides are the main constituents of body fat in humans and other animals, as well as vegetable fat. They are also present in the blood to enable the bidirectional transference of adipose fat and blood glucose from the liver, and are a major component of human skin oils (Wikipedia). De novo biosynthesis of triglycerides is also known as the phosphatidic acid pathway, and it is mainly associated with the liver and adipose tissue. All membrane-localized enzymes are coloured dark green in the image. First, dihydroxyacetone phosphate (or glycerone phosphate) from glycolysis is used by the cytosolic enzyme glycerol-3-phosphate dehydrogenase [NAD(+)] to synthesize sn-glycerol 3-phosphate. Second, the mitochondrial outer membrane enzyme glycerol-3-phosphate acyltransferase esterifies an acyl-group to the sn-1 position of sn-glycerol 3-phosphate to form 1-acyl-sn-glycerol 3-phosphate (lysophosphatidic acid or LPA). The next three steps are localized to the endoplasmic reticulum membrane. The enzyme 1-acyl-sn-glycerol-3-phosphate acyltransferase converts LPA into phosphatidic acid (1,2-diacyl-sn-glycerol 3-phosphate) by esterifying an acyl-group to the sn-2 position of the glycerol backbone. Next, magnesium-dependent phosphatidate phosphatase catalyzes the conversion of phosphatidic acid into diacylglycerol. Last, the enzyme diacylglycerol O-acyltransferase synthesizes triacylglycerol from diacylglycerol and a fatty acyl-CoA.

Proteins
Glycerol-3-phosphate dehydrogenase [NAD(+)], cytoplasmic (GPD1, Q5EA88); Dihydroxyacetone phosphate acyltransferase (GNPAT, A4IF87); Lipin 1 (LPIN1, E1BPE8); Diacylglycerol O-acyltransferase 1 (DGAT1, Q8MK44); 1-acyl-sn-glycerol-3-phosphate acyltransferase alpha (AGPAT1, Q95JH2)

Metabolites
Coenzyme A; DG(15:0/18:3(6Z,9Z,12Z)/0:0); Dihydroxyacetone phosphate; Eicosadienoyl-CoA; Glycerol 3-phosphate; Hydrogen Ion; LPA(15:0/0:0); NAD; NADH; PA(15:0/18:3(6Z,9Z,12Z)); Pentadecanoyl-CoA; Phosphate; TG(15:0/18:3(6Z,9Z,12Z)/20:2(11Z,14Z)); Water; gamma-Linolenoyl-CoA

Reactions and transport
1. NADH + Dihydroxyacetone phosphate + Hydrogen Ion => NAD + Glycerol 3-phosphate; enzyme: Glycerol-3-phosphate dehydrogenase [NAD(+)], cytoplasmic (GPD1)
2. Pentadecanoyl-CoA + Glycerol 3-phosphate => Coenzyme A + LPA(15:0/0:0); enzyme: Dihydroxyacetone phosphate acyltransferase (GNPAT)
3. Transport: LPA(15:0/0:0) [Mitochondrial Outer Membrane] => LPA(15:0/0:0) [Endoplasmic Reticulum Membrane]
4. LPA(15:0/0:0) + gamma-Linolenoyl-CoA => Coenzyme A + PA(15:0/18:3(6Z,9Z,12Z)); enzyme: 1-acyl-sn-glycerol-3-phosphate acyltransferase alpha (AGPAT1)
5. PA(15:0/18:3(6Z,9Z,12Z)) + Water => DG(15:0/18:3(6Z,9Z,12Z)/0:0) + Phosphate; enzyme: Lipin 1 (LPIN1)
6. DG(15:0/18:3(6Z,9Z,12Z)/0:0) + Eicosadienoyl-CoA => Coenzyme A + TG(15:0/18:3(6Z,9Z,12Z)/20:2(11Z,14Z)); enzyme: Diacylglycerol O-acyltransferase 1 (DGAT1)

Linked pathways
Glycolysis via Dihydroxyacetone phosphate

Pathway: De Novo Triacylglycerol Biosynthesis TG(15:0/18:3(6Z,9Z,12Z)/20:2(11Z,14Z)) (SMP0073666, PW074682)